626940.1115 (emmamglass/ProbioticsAndWomensHealth): Lipopolysaccharide biosynthesis
Organism: Phascolarctobacterium succinatutens
17 reactions and 21 genes.
The model file names no subsystems; reactions are grouped by the subsystem or pathway that their identifiers have in BiGG, VMH, KEGG or MetaCyc, so a group may be only a fragment of its pathway.
The model names genes by KEGG entries, such as bacc:BRDCF_p905. These are probably homologs, not this organism's own genes.

1. Udp-2,3-Bis(3-Hydroxytetradecanoyl)Glucosamine:2,3-Bis-(3-Hydroxytetradecanoyl)-Alpha-D-Glucosaminyl-1-Phosphate 2,3-Bis(3-Hydroxytetradecanoyl)-Glucosaminyltransferase (rxn03159_c), EC 2.4.1.182
   Lipid X + UDP-2,3-bis(3-hydroxytetradecanoyl)glucosamine <-> Lipid A disaccharide + UDP  (cytosol)
   Genes: bacc:BRDCF_p905 or pfac:PFJ30894_00849 or hmc:HYPMC_2860

2. sedoheptulose 7-phosphate isomerase (rxn13947_c), EC 5.3.1.28
   Sedoheptulose7-phosphate <-> D-Glycero-D-manno-heptose7-phosphate  (cytosol)
   Genes: pfac:PFJ30894_00060

3. D-glycero-D-manno-heptose 7-phosphate kinase (rxn13941_c), EC 2.7.1.167
   ATP + D-Glycero-D-manno-heptose7-phosphate <-> ADP + H+ + D-Glycero-D-manno-heptose1-7-bisphosphate  (cytosol)
   Genes: pfac:PFJ30894_00059

4. D-Glycero-Beta-D-Manno-Heptose 1,7-Bisphosphate 7-Phosphohydrolase (rxn03919_c), EC 3.1.3.82
   D-Glycero-D-manno-heptose1-7-bisphosphate + H2O <-> D-Glycero-D-manno-heptose1-phosphate + Phosphate  (cytosol)
   Genes: pfac:PFJ30894_00057

5. D-glycero-D-manno-hepose 1-phosphate adenyltransferase (rxn13940_c), EC 2.7.7.70
   ATP + D-Glycero-D-manno-heptose1-phosphate -> PPi + ADP-D-glycero-D-manno-heptose  (cytosol)
   Genes: pfac:PFJ30894_00059

6. ADP-D-glycero-D-manno-heptose 6-epimerase (rxn03511_c), EC 5.1.3.20
   ADP-D-glycero-D-manno-heptose <-> ADP-L-glycero-D-manno-heptose  (cytosol)
   Genes: pfac:PFJ30894_00058

7. D-glycero-alpha-D-manno-heptose 7-phosphate aldose-ketose-isomerase (rxn16611_c), EC 5.3.1.28
   Sedoheptulose7-phosphate <-> (5R)-5-[(1R)-1-hydroxy-2-(phosphonatooxy)ethyl]-alpha-D-lyxopyranose  (cytosol)
   Genes: pfac:PFJ30894_00060

8. D-Glycero-Alpha-D-Manno-Heptose 1,7-Bisphosphate 7-Phosphohydrolase (rxn16613_c), EC 3.1.3.83
   (5R)-5-[(1R)-1-hydroxy-2-(phosphonatooxy)ethyl]-1-O-phosphonato-alpha-D-lyxopyranose + H2O <-> 1-O-phosphonato-D-glycero-alpha-D-manno-heptopyranose + Phosphate  (cytosol)
   Genes: pfac:PFJ30894_00057

9. 2-Dehydro-3-deoxy-D-octonate-8-phosphate (rxn32365_c), EC 2.5.1.55, 4.1.2.16
   D-Arabinose5-phosphate + H2O + Phosphoenolpyruvate -> Phosphate + 3-Deoxy-D-manno-octulosonate8-phosphate  (cytosol)
   Genes: pfac:PFJ30894_00853

10. 3-Deoxy-Manno-Octulosonate-8-Phosphatase (rxn32076_c), EC 3.1.3.45
   3-Deoxy-D-manno-octulosonate8-phosphate + H2O -> KDO + Phosphate  (cytosol)
   Genes: pfac:PFJ30894_00855 or era:ERE_05920

11. CTP:3-deoxy-D-manno-octulosonate cytidylyltransferase (rxn02405_c), EC 2.7.7.38
   CTP + KDO -> CMP-KDO + PPi + H+  (cytosol)
   Genes: pfac:PFJ30894_00852 or lyj:FKV23_08795

12. Cmp-3-Deoxy-D-Manno-Oct-2-Ulosonate:(Kdo)-Lipid Iva 3-Deoxy-D-Manno-Oct-2-Ulosonate Transferase (rxn03439_c), EC 2.4.99.13
   CMP-KDO + KDO-lipid IV(A) <-> kdo2-lipid iva + CMP + H+  (cytosol)
   Genes: pfac:PFJ30894_00851 or hor:Hore_18890 or hhl:Halha_2401

13. LAUROYLACYLTRAN-RXN (rxn20026_c), EC 2.3.1.-, 2.3.1.241
   kdo2-lipid iva + Dodecanoyl-ACP <-> Lauroyl-KDO2-lipid IV(A) + ACP  (cytosol)
   Genes: afn:Acfer_1690 or pfac:PFJ30894_00856

14. (3R)-3-Hydroxymyristoyl-[Acyl-Carrier Protein]:Udp-3-O-[(3R)-3-Hydroxymyristoyl]-Alpha-D-Glucosamine N-Acetyltransferase (rxn06723_c), EC 2.3.1.191
   UDP-2,3-bis(3-hydroxytetradecanoyl)glucosamine + ACP <-> UDP-3-O-(beta-hydroxymyristoyl)-D-glucosamine + HMA  (cytosol)
   Genes: tra:Trad_0316 or pfac:PFJ30894_00843

15. LpxC deacetylase (rxn31098_c), EC 3.5.1.108
   UDP-3-O-(beta-hydroxymyristoyl)-N-acetylglucosamine + H2O <-> Acetate + UDP-3-O-(beta-hydroxymyristoyl)-D-glucosamine  (cytosol)
   Genes: pfac:PFJ30894_00845

16. (R)-3-Hydroxytetradecanoly-[Acyl-Carrier-Protein]:Udp-N-Acetyl-Glucosamine 3-O-(3-Hydroxytetradecanoyl)Transferase (rxn06729_c), EC 2.3.1.129
   UDP-N-acetylglucosamine + H+ + HMA <-> UDP-3-O-(beta-hydroxymyristoyl)-N-acetylglucosamine + ACP  (cytosol)
   Genes: pfac:PFJ30894_00847

17. Cmp-3-Deoxy-D-Manno-Oct-2-Ulosonate:Lipid Iva 3-Deoxy-D-Manno-Oct-2-Ulosonate Transferase (rxn03182_c), EC 2.4.99.12
   Lipid IV(A) + CMP-KDO <-> KDO-lipid IV(A) + CMP + H+  (cytosol)
   Genes: pfac:PFJ30894_00851 or hor:Hore_18890 or hhl:Halha_2401